Nucleotide salvage pathway in Helicobacter pylori HP116Bi
Subsystem of AGORA2 Helicobacter pylori HP116Bi, a genome-scale metabolic model of Helicobacter pylori HP116Bi, version 2.01. It holds 3 reactions and 3 genes.
Reactions are grouped by the subsystem they have in other AGORA2 strains.

reaction | equation | compartment | EC | gene rule | PMID
ADPT: Adenine Phosphoribosyltransferase | Adenine + 5-Phospho-alpha-D-ribose 1-diphosphate → AMP + Diphosphate | cytoplasm | 2.4.2.7, 2.4.2.8 | WP_001006115.1 or HMPREF1437_RS04920 | -
GUAPRT: Guanine Phosphoribosyltransferase | Guanine + 5-Phospho-alpha-D-ribose 1-diphosphate → GMP + Diphosphate | cytoplasm | 2.4.2.22, 2.4.2.7, 2.4.2.8 | HMPREF1437_RS09680 | -
HXPRT: Hypoxanthine Phosphoribosyltransferase (Hypoxanthine) | Hypoxanthine + 5-Phospho-alpha-D-ribose 1-diphosphate → IMP + Diphosphate | cytoplasm | 2.4.2.8 | - | -

Genes: WP_001006115.1, HMPREF1437_RS04920, HMPREF1437_RS09680